Nitrogen metabolism in an organism or community that the file does not name
Subsystem of carveme_chrys (tamascogustavo/projeto_henrique), a genome-scale metabolic model of an organism or community that the file does not name. It holds 9 reactions and 7 genes.
The model file names no subsystems; reactions are grouped by the subsystem or pathway that their identifiers have in BiGG, VMH, KEGG or MetaCyc, so a group may be only a fragment of its pathway.

1. Allantoinase, EC 3.5.2.5
   Allantoin + H2O => Allantoate + H+  (cytosol)
   Genes: g5924_t1

2. Carboxylic acid dissociation
   CO2 + H2O <=> Carbonic acid  (cytosol)
   Genes: g7086_t1

3. Nitric oxide dioxygenase, EC 1.14.12.17
   NADH + 2 Nitric oxide + 2 O2 => H+ + NAD+ + 2 Nitrate  (cytosol)
   Genes: g5269_t1

4. Nitrate reductase (NADH), EC 1.7.1.1, 1.7.1.2
   H+ + NADH + Nitrate => H2O + NAD+ + Nitrite  (cytosol)
   Genes: g11696_t1 or g4455_t1

5. Nitrite Reductase (NADPH), EC 1.7.1.4
   5 H+ + 3 NADPH + Nitrite => 2 H2O + 3 NADP+ + Ammonium  (cytosol)
   Genes: g4457_t1

6. Nitric oxide dioxygenase, EC 1.14.12.17
   NADPH + 2 Nitric oxide + 2 O2 => H+ + NADP+ + 2 Nitrate  (cytosol)
   Genes: g5269_t1

7. Ureidoglycolate hydrolase, EC 3.5.1.116, 3.5.3.19
   H2O + 2 H+ + (-)-Ureidoglycolate => CO2 + Glyoxylate + 2 Ammonium  (cytosol)

8. Urea carboxylase, EC 6.3.4.6
   ATP + Bicarbonate + Urea <=> ADP + Allophanate + H+ + Phosphate  (cytosol)
   Genes: g5548_t1

9. Allophanate hydrolase, EC 3.5.1.54
   Allophanate + H2O + 3 H+ => 2 CO2 + 2 Ammonium  (cytosol)
   Genes: g5548_t1

Genes: g5924_t1, g5548_t1, g7086_t1, g11696_t1, g4455_t1, g5269_t1, g4457_t1